Tetracycline biosynthesis in Mycobacterium canettii CIPT 140060008
Subsystem of Path2Models BMID000000142460, a genome-scale metabolic model of Mycobacterium canettii CIPT 140060008. It holds 1 reaction and 3 genes.
The model assigns no subsystems; reactions are grouped by the KEGG pathway of their KEGG reaction, so a group may be only a fragment of its pathway. Arrows are two-way because the pipeline did not curate directions.

1. Acetyl-CoA:carbon-dioxide ligase (ADP-forming), EC 6.4.1.2
   H(+) + malonyl-CoA(5-) + ADP + phosphate <-> acetyl-CoA(4-) + ATP + bicarbonate  (intracellular)
   Genes: BN44_10988 or BN44_50492 or BN44_70076
   KEGG R00742

Genes: BN44_10988, BN44_50492, BN44_70076